A KEGG organism pathway
Organism: Domibacillus sp. DTU_2020_1001157_1_SI_ALB_TIR_016 (Prokaryotes > Bacteria > Bacilli > Domibacillus) (part 3 of 8)
The steps and any description are KEGG's general ones. This genome's genes are matched to them by orthology.

Reaction sequence 22:
(4) N-Acetyl-alpha-D-glucosamine 1-phosphate <=> UDP-N-acetyl-alpha-D-glucosamine. UTP + N-Acetyl-alpha-D-glucosamine 1-phosphate <=> Diphosphate + UDP-N-acetyl-alpha-D-glucosamine (R00416, EC 2.7.7.23). Catalysed by bifunctional UDP-N-acetylglucosamine pyrophosphorylase / glucosamine-1-phosphate N-acetyltransferase: glmU.
(5) UDP-N-acetyl-alpha-D-glucosamine <=> UDP-N-acetyl-3-(1-carboxyvinyl)-D-glucosamine. Phosphoenolpyruvate + UDP-N-acetyl-alpha-D-glucosamine <=> UDP-N-acetyl-3-(1-carboxyvinyl)-D-glucosamine + Orthophosphate (R00660, EC 2.5.1.7). Catalysed by UDP-N-acetylglucosamine 1-carboxyvinyltransferase: RRU94_09815, murA (RRU94_09955).
(6) UDP-N-acetyl-3-(1-carboxyvinyl)-D-glucosamine <=> UDP-N-acetylmuramate. UDP-N-acetylmuramate + NAD+ <=> UDP-N-acetyl-3-(1-carboxyvinyl)-D-glucosamine + NADH + H+ (R03191, EC 1.3.1.98). Catalysed by UDP-N-acetylmuramate dehydrogenase: murB (RRU94_23940). Alternatively: UDP-N-acetylmuramate + NADP+ <=> UDP-N-acetyl-3-(1-carboxyvinyl)-D-glucosamine + NADPH + H+ (R03192, EC 1.3.1.98). Catalysed by UDP-N-acetylmuramate dehydrogenase: murB.

Reaction sequence 23:
(1) Chorismate <=> Anthranilate. Chorismate + Ammonia <=> Anthranilate + Pyruvate + H2O (R00985, EC 4.1.3.27). Catalysed by anthranilate synthase component I: trpE (RRU94_16375); anthranilate synthase/phosphoribosyltransferase: RRU94_16380. Alternatively: Chorismate + L-Glutamine <=> Anthranilate + Pyruvate + L-Glutamate (R00986, EC 4.1.3.27). Catalysed by anthranilate synthase component I: trpE; anthranilate synthase/phosphoribosyltransferase: RRU94_16380.
(2) Anthranilate <=> N-(5-Phospho-D-ribosyl)anthranilate. N-(5-Phospho-D-ribosyl)anthranilate + Diphosphate <=> Anthranilate + 5-Phospho-alpha-D-ribose 1-diphosphate (R01073, EC 2.4.2.18). Catalysed by anthranilate synthase/phosphoribosyltransferase: RRU94_16380.
(3) N-(5-Phospho-D-ribosyl)anthranilate <=> 1-(2-Carboxyphenylamino)-1-deoxy-D-ribulose 5-phosphate (R03509, EC 5.3.1.24). Catalysed by phosphoribosylanthranilate isomerase: RRU94_16390.
(4) 1-(2-Carboxyphenylamino)-1-deoxy-D-ribulose 5-phosphate <=> Indoleglycerol phosphate. 1-(2-Carboxyphenylamino)-1-deoxy-D-ribulose 5-phosphate <=> Indoleglycerol phosphate + CO2 + H2O (R03508, EC 4.1.1.48). Catalysed by indole-3-glycerol phosphate synthase: trpC (RRU94_16385).
(5) Indoleglycerol phosphate <=> L-Tryptophan. L-Serine + Indoleglycerol phosphate <=> L-Tryptophan + D-Glyceraldehyde 3-phosphate + H2O (R02722, EC 4.2.1.20). Catalysed by tryptophan synthase alpha chain: trpA (RRU94_16400); tryptophan synthase beta chain: trpB (RRU94_04145), trpB (RRU94_16395).

Reaction sequence 24:
(1) Acetyl-CoA + Oxaloacetate <=> Citrate. Reaction R00351 (citZ), as in step 1 of reaction sequence 2.
(2) Citrate <=> cis-Aconitate. Reaction R01325 (acnA), as in step 2 of reaction sequence 2.
(3) cis-Aconitate <=> Isocitrate. Reaction R01900 (acnA), as in step 2 of reaction sequence 2.
(4) Isocitrate <=> Glyoxylate. Isocitrate <=> Succinate + Glyoxylate (R00479, EC 4.1.3.1). Catalysed by isocitrate/methylisocitrate lyase: aceA (RRU94_22850).
(5) Acetyl-CoA + Glyoxylate <=> (S)-Malate. (S)-Malate + CoA <=> Acetyl-CoA + H2O + Glyoxylate (R00472, EC 2.3.3.9). Catalysed by malate synthase: RRU94_20750.
(6) (S)-Malate <=> Oxaloacetate. Reaction R00342 (mdh), as in step 10 of reaction sequence 2.

Reaction sequence 25:
(1) L-Glutamate <=> N-Acetyl-L-glutamate. Acetyl-CoA + L-Glutamate <=> CoA + N-Acetyl-L-glutamate (R00259, EC 2.3.1.1). Catalysed by amino-acid N-acetyltransferase: RRU94_22615; glutamate N-acetyltransferase / amino-acid N-acetyltransferase: argJ (RRU94_22620).
(2) N-Acetyl-L-glutamate <=> N-Acetyl-L-glutamate 5-phosphate. ATP + N-Acetyl-L-glutamate <=> ADP + N-Acetyl-L-glutamate 5-phosphate (R02649, EC 2.7.2.8). Catalysed by acetylglutamate kinase: argB (RRU94_22820).
(3) N-Acetyl-L-glutamate 5-phosphate <=> N-Acetyl-L-glutamate 5-semialdehyde. N-Acetyl-L-glutamate 5-semialdehyde + Orthophosphate + NADP+ <=> N-Acetyl-L-glutamate 5-phosphate + NADPH + H+ (R03443, EC 1.2.1.38). Catalysed by N-acetyl-gamma-glutamyl-phosphate reductase: argC (RRU94_22815).
(4) N-Acetyl-L-glutamate 5-semialdehyde <=> N-Acetylornithine. N-Acetylornithine + 2-Oxoglutarate <=> N-Acetyl-L-glutamate 5-semialdehyde + L-Glutamate (R02283, EC 2.6.1.11). Catalysed by acetylornithine/N-succinyldiaminopimelate aminotransferase: RRU94_22825.
(5) N-Acetylornithine <=> L-Ornithine. N-Acetylornithine + L-Glutamate <=> L-Ornithine + N-Acetyl-L-glutamate (R02282, EC 2.3.1.35). Catalysed by glutamate N-acetyltransferase / amino-acid N-acetyltransferase: argJ.

Reaction sequence 26:
(1) IMP <=> Xanthosine 5'-phosphate. IMP + NAD+ + H2O <=> Xanthosine 5'-phosphate + NADH + H+ (R01130, EC 1.1.1.205). Catalysed by IMP dehydrogenase: guaB (RRU94_08400).
(2) Xanthosine 5'-phosphate <=> GMP. ATP + Xanthosine 5'-phosphate + Ammonia <=> AMP + Diphosphate + GMP (R01230, EC 6.3.5.2). Catalysed by GMP synthase (glutamine-hydrolysing): guaA (RRU94_22980). Alternatively: ATP + Xanthosine 5'-phosphate + L-Glutamine + H2O <=> AMP + Diphosphate + GMP + L-Glutamate (R01231, EC 6.3.5.2). Catalysed by GMP synthase (glutamine-hydrolysing): guaA.
(3) GMP <=> GDP. ATP + GMP <=> ADP + GDP (R00332, EC 2.7.4.8). Catalysed by guanylate kinase: gmk (RRU94_19880).
(4) GDP <=> GTP. ATP + GDP <=> ADP + GTP (R00330, EC 2.7.4.6). Catalysed by nucleoside-diphosphate kinase: ndk.

Reaction sequence 27:
(1) UMP <=> UDP. ATP + UMP <=> ADP + UDP (R00158, EC 2.7.4.22). Catalysed by uridylate kinase: pyrH (RRU94_19470).
(2) UDP <=> UTP. ATP + UDP <=> ADP + UTP (R00156, EC 2.7.4.6). Catalysed by nucleoside-diphosphate kinase: ndk.
(3) UTP <=> CTP. ATP + UTP + Ammonia <=> ADP + Orthophosphate + CTP (R00571, EC 6.3.4.2). Catalysed by CTP synthase: RRU94_09790. Alternatively: ATP + UTP + L-Glutamine + H2O <=> ADP + Orthophosphate + CTP + L-Glutamate (R00573, EC 6.3.4.2). Catalysed by CTP synthase: RRU94_09790.
(4) CTP <=> CDP. ATP + CDP <=> ADP + CTP (R00570, EC 2.7.4.6). Catalysed by nucleoside-diphosphate kinase: ndk.

Reaction sequence 28:
(1) L-Aspartate <=> Iminoaspartate. L-Aspartate + Oxygen <=> Iminoaspartate + Hydrogen peroxide (R00481, EC 1.4.3.16). Catalysed by L-aspartate oxidase: nadB (RRU94_13840).
(2) Iminoaspartate <=> Quinolinate. Quinolinate + 2 H2O + Orthophosphate <=> Iminoaspartate + Glycerone phosphate (R04292, EC 2.5.1.72). Catalysed by quinolinate synthase: nadA (RRU94_13850).
(3) Quinolinate <=> Nicotinate D-ribonucleotide. Nicotinate D-ribonucleotide + Diphosphate + CO2 <=> Quinolinate + 5-Phospho-alpha-D-ribose 1-diphosphate (R03348, EC 2.4.2.19). Catalysed by nicotinate-nucleotide pyrophosphorylase (carboxylating): nadC (RRU94_13845).
(4) Nicotinate D-ribonucleotide <=> Deamino-NAD+. ATP + Nicotinate D-ribonucleotide <=> Diphosphate + Deamino-NAD+ (R03005, EC 2.7.7.18). Catalysed by nicotinate-nucleotide adenylyltransferase: RRU94_14120.
(5) Deamino-NAD+ <=> NAD+. ATP + Deamino-NAD+ + Ammonia <=> AMP + Diphosphate + NAD+ (R00189, EC 6.3.1.5). Catalysed by NAD+ synthase: nadE (RRU94_22985).

Reaction sequence 29:
(1) L-Valine <=> 3-Methyl-2-oxobutanoic acid. Reaction R01214 (RRU94_17345), as in step 5 of reaction sequence 6.
(2) 3-Methyl-2-oxobutanoic acid <=> 2-Dehydropantoate. 5,10-Methylenetetrahydrofolate + 3-Methyl-2-oxobutanoic acid + H2O <=> Tetrahydrofolate + 2-Dehydropantoate (R01226, EC 2.1.2.11). Catalysed by 3-methyl-2-oxobutanoate hydroxymethyltransferase: panB (RRU94_15240).
(3) 2-Dehydropantoate <=> (R)-Pantoate. (R)-Pantoate + NADP+ <=> 2-Dehydropantoate + NADPH + H+ (R02472, EC 1.1.1.169). Catalysed by 2-dehydropantoate 2-reductase: RRU94_20085.
(4) New starting compound: L-Aspartate <=> beta-Alanine. L-Aspartate <=> beta-Alanine + CO2 (R00489, EC 4.1.1.11). Catalysed by aspartate 1-decarboxylase: panD (RRU94_15250).
(5) (R)-Pantoate + beta-Alanine <=> Pantothenate. ATP + (R)-Pantoate + beta-Alanine <=> AMP + Diphosphate + Pantothenate (R02473, EC 6.3.2.1). Catalysed by pantoate--beta-alanine ligase: panC (RRU94_15245).

Reaction sequence 30:
(1) Pantothenate <=> D-4'-Phosphopantothenate. ATP + Pantothenate <=> ADP + D-4'-Phosphopantothenate (R03018, EC 2.7.1.33). Catalysed by type III pantothenate kinase: RRU94_08100.
(2) D-4'-Phosphopantothenate <=> (R)-4'-Phosphopantothenoyl-L-cysteine. CTP + D-4'-Phosphopantothenate + L-Cysteine <=> CMP + Diphosphate + (R)-4'-Phosphopantothenoyl-L-cysteine (R04231, EC 6.3.2.5). Catalysed by phosphopantothenoylcysteine decarboxylase / phosphopantothenate---cysteine ligase: coaBC (RRU94_19870).
(3) (R)-4'-Phosphopantothenoyl-L-cysteine <=> Pantetheine 4'-phosphate. (R)-4'-Phosphopantothenoyl-L-cysteine <=> Pantetheine 4'-phosphate + CO2 (R03269, EC 4.1.1.36). Catalysed by phosphopantothenoylcysteine decarboxylase / phosphopantothenate---cysteine ligase: coaBC.
(4) Pantetheine 4'-phosphate <=> Dephospho-CoA. ATP + Pantetheine 4'-phosphate <=> Diphosphate + Dephospho-CoA (R03035, EC 2.7.7.3). Catalysed by pantetheine-phosphate adenylyltransferase: coaD (RRU94_20120).
(5) Dephospho-CoA <=> CoA. ATP + Dephospho-CoA <=> ADP + CoA (R00130, EC 2.7.1.24). Catalysed by dephospho-CoA kinase: coaE (RRU94_13380).

Reaction sequence 31 (genes listed for only part of it):
(1) Pimeloyl-[acyl-carrier protein] <=> 8-Amino-7-oxononanoate. Pimeloyl-[acyl-carrier protein] + L-Alanine <=> 8-Amino-7-oxononanoate + Acyl-carrier protein + CO2 (R10124, EC 2.3.1.47). Catalysed by 8-amino-7-oxononanoate synthase: bioF (RRU94_17195).
(2) New starting compound: Pimeloyl-CoA <=> 8-Amino-7-oxononanoate. Pimeloyl-CoA + L-Alanine <=> 8-Amino-7-oxononanoate + CoA + CO2 (R03210, EC 2.3.1.47). Catalysed by 8-amino-7-oxononanoate synthase: bioF.
(3) 8-Amino-7-oxononanoate <=> 7,8-Diaminononanoate. Reaction R03231. No gene is listed for this step.
- Alternative to step 3: 8-Amino-7-oxononanoate <=> 7,8-Diaminononanoate. L-Lysine + 8-Amino-7-oxononanoate <=> L-2-Aminoadipate 6-semialdehyde + 7,8-Diaminononanoate (R10699, EC 2.6.1.105). Catalysed by lysine---8-amino-7-oxononanoate aminotransferase: bioA (RRU94_17190).
(4) 7,8-Diaminononanoate <=> Dethiobiotin. ATP + 7,8-Diaminononanoate + CO2 <=> ADP + Orthophosphate + Dethiobiotin (R03182, EC 6.3.3.3). Catalysed by dethiobiotin synthetase: bioD (RRU94_17200).
(5) Dethiobiotin <=> Biotin. Dethiobiotin + Sulfur donor + 2 S-Adenosyl-L-methionine + 2 e- + 2 H+ <=> Biotin + 2 L-Methionine + 2 5'-Deoxyadenosine (R01078, EC 2.8.1.6). Catalysed by biotin synthase: bioB (RRU94_16470).

Reaction sequence 32:
(1) D-Galacturonate <=> D-Tagaturonate (R01983, EC 5.3.1.12). Catalysed by glucuronate isomerase: uxaC (RRU94_09040).
(2) D-Tagaturonate <=> D-Altronate. D-Altronate + NAD+ <=> D-Tagaturonate + NADH + H+ (R02555, EC 1.1.1.58). Catalysed by tagaturonate reductase: RRU94_09045.
(3) D-Altronate <=> 2-Dehydro-3-deoxy-D-gluconate. D-Altronate <=> 2-Dehydro-3-deoxy-D-gluconate + H2O (R01540, EC 4.2.1.7). Catalysed by altronate hydrolase: RRU94_09050; altronate dehydratase small subunit: RRU94_04310; altronate dehydratase large subunit: RRU94_04315.
(4) 2-Dehydro-3-deoxy-D-gluconate <=> 2-Dehydro-3-deoxy-6-phospho-D-gluconate. ATP + 2-Dehydro-3-deoxy-D-gluconate <=> ADP + 2-Dehydro-3-deoxy-6-phospho-D-gluconate (R01541, EC 2.7.1.45). Catalysed by 2-dehydro-3-deoxygluconokinase: RRU94_04350, RRU94_08970, RRU94_11535.
(5) 2-Dehydro-3-deoxy-6-phospho-D-gluconate <=> Pyruvate + D-Glyceraldehyde 3-phosphate. 2-Dehydro-3-deoxy-6-phospho-D-gluconate <=> D-Glyceraldehyde 3-phosphate + Pyruvate (R05605, EC 4.1.2.14). Catalysed by 2-dehydro-3-deoxyphosphogluconate aldolase / (4S)-4-hydroxy-2-oxoglutarate aldolase: RRU94_04355, RRU94_08975.

Reaction sequence 33:
(1) GTP <=> (8S)-3',8-Cyclo-7,8-dihydroguanosine 5'-triphosphate. GTP + S-Adenosyl-L-methionine + Reduced acceptor <=> (8S)-3',8-Cyclo-7,8-dihydroguanosine 5'-triphosphate + 5'-Deoxyadenosine + L-Methionine + Acceptor (R09394, EC 4.1.99.22). Catalysed by GTP 3',8-cyclase: moaA (RRU94_23840).
(2) (8S)-3',8-Cyclo-7,8-dihydroguanosine 5'-triphosphate <=> Precursor Z. (8S)-3',8-Cyclo-7,8-dihydroguanosine 5'-triphosphate + H2O <=> Precursor Z + Diphosphate (R11372, EC 4.6.1.17). Catalysed by cyclic pyranopterin monophosphate synthase: moaC (RRU94_23860).
(3) Precursor Z <=> Molybdopterin. Precursor Z + 2 Thiocarboxy-[sulfur-carrier protein] <=> Molybdopterin + 2 Sulfur-carrier protein (R09395, EC 2.8.1.12). Catalysed by molybdopterin synthase catalytic subunit: RRU94_23850.
(4) Molybdopterin <=> Adenylated molybdopterin. ATP + Molybdopterin <=> Diphosphate + Adenylated molybdopterin (R09726, EC 2.7.7.75). Catalysed by molybdopterin adenylyltransferase: RRU94_23865.
(5) Adenylated molybdopterin <=> Molybdoenzyme molybdenum cofactor. Adenylated molybdopterin + Molybdate <=> Molybdoenzyme molybdenum cofactor + AMP + H2O (R09735, EC 2.10.1.1). Catalysed by molybdopterin molybdotransferase: RRU94_23855.

Reaction sequence 34:
(1) IMP <=> N6-(1,2-Dicarboxyethyl)-AMP. GTP + IMP + L-Aspartate <=> GDP + Orthophosphate + N6-(1,2-Dicarboxyethyl)-AMP (R01135, EC 6.3.4.4). Catalysed by adenylosuccinate synthase: RRU94_08585.
(2) N6-(1,2-Dicarboxyethyl)-AMP <=> AMP. N6-(1,2-Dicarboxyethyl)-AMP <=> Fumarate + AMP (R01083, EC 4.3.2.2). Catalysed by adenylosuccinate lyase: purB.
(3) AMP <=> ADP. ATP + AMP <=> 2 ADP (R00127, EC 2.7.4.3). Catalysed by adenylate kinase: RRU94_25340.
(4) ADP <=> ATP. ATP + NDP <=> ADP + Nucleoside triphosphate (R00331, EC 2.7.4.6). Catalysed by nucleoside-diphosphate kinase: ndk.

Reaction sequence 35:
(1) L-Arginine <=> Agmatine. L-Arginine <=> Agmatine + CO2 (R00566, EC 4.1.1.19). Catalysed by arginine decarboxylase: RRU94_20275.
(2) Agmatine <=> Putrescine. Agmatine + H2O <=> Putrescine + Urea (R01157, EC 3.5.3.11). Catalysed by agmatinase: speB (RRU94_09735).
(3) New starting compound: S-Adenosyl-L-methionine <=> S-Adenosylmethioninamine. Reaction R00178 (speD), as in step 2 of reaction sequence 7.
(4) S-Adenosylmethioninamine + Putrescine <=> Spermidine. Reaction R01920 (speE, RRU94_23460), as in step 3 of reaction sequence 7.

Reaction sequence 36:
(1) D-Ribulose 5-phosphate + Formaldehyde <=> D-arabino-Hex-3-ulose 6-phosphate (R05338, EC 4.1.2.43). Catalysed by 3-hexulose-6-phosphate synthase: hxlA (RRU94_05940), hxlA (RRU94_11550), hxlA (RRU94_24155).
(2) D-arabino-Hex-3-ulose 6-phosphate <=> D-Fructose 6-phosphate (R05339, EC 5.3.1.27). Catalysed by 6-phospho-3-hexuloisomerase: RRU94_05885, hxlB (RRU94_05935), hxlB (RRU94_11555), hxlB (RRU94_24160).
(3) D-Fructose 6-phosphate <=> D-Fructose 1,6-bisphosphate. Reaction R00756 (pfkA), as in step 3 of reaction sequence 8.
(4) D-Fructose 1,6-bisphosphate <=> D-Glyceraldehyde 3-phosphate. Reaction R01068 (RRU94_09805), as in step 4 of reaction sequence 8.

Reaction sequence 37 (genes listed for only part of it):
(1) L-Histidine <=> Urocanate. L-Histidine <=> Urocanate + Ammonia (R01168, EC 4.3.1.3). Catalysed by histidine ammonia-lyase: hutH (RRU94_07230).
(2) Urocanate <=> 4-Imidazolone-5-propanoate. 4-Imidazolone-5-propanoate <=> Urocanate + H2O (R02914, EC 4.2.1.49). Catalysed by urocanate hydratase: hutU (RRU94_07250).
(3) 4-Imidazolone-5-propanoate <=> N-Formimino-L-glutamate. 4-Imidazolone-5-propanoate + H2O <=> N-Formimino-L-glutamate (R02288, EC 3.5.2.7). Catalysed by imidazolonepropionase: hutI (RRU94_07245).
(4) N-Formimino-L-glutamate <=> N-Formyl-L-glutamate. Reaction R02286. No gene is listed for this step.
(5) N-Formyl-L-glutamate <=> L-Glutamate. Reaction R00525. No gene is listed for this step.
- Alternative to steps 4-5: N-Formimino-L-glutamate <=> L-Glutamate. N-Formimino-L-glutamate + H2O <=> L-Glutamate + Formamide (R02285, EC 3.5.3.8). Catalysed by formiminoglutamase: RRU94_07240.

Reaction sequence 38:
(1) Sulfate <=> Adenylyl sulfate. ATP + Sulfate <=> Diphosphate + Adenylyl sulfate (R00529, EC 2.7.7.4). Catalysed by sulfate adenylyltransferase: sat (RRU94_16590).
(2) Adenylyl sulfate <=> 3'-Phosphoadenylyl sulfate. ATP + Adenylyl sulfate <=> ADP + 3'-Phosphoadenylyl sulfate (R00509, EC 2.7.1.25). Catalysed by adenylylsulfate kinase: cysC (RRU94_16595).
(3) 3'-Phosphoadenylyl sulfate <=> Sulfite. Thioredoxin + 3'-Phosphoadenylyl sulfate <=> Thioredoxin disulfide + Sulfite + Adenosine 3',5'-bisphosphate (R02021, EC 1.8.4.8). Catalysed by phosphoadenosine phosphosulfate reductase: RRU94_15485, RRU94_16585.
(4) Sulfite <=> Hydrogen sulfide. Hydrogen sulfide + 3 NADP+ + 3 H2O <=> Sulfite + 3 NADPH + 3 H+ (R00858, EC 1.8.1.2). Catalysed by sulfite reductase (NADPH) flavoprotein alpha-component: RRU94_12225; sulfite reductase (NADPH) hemoprotein beta-component: cysI (RRU94_12230).

Reaction sequence 39:
(1) Glycine + Lipoylprotein <=> [Protein]-S8-aminomethyldihydrolipoyllysine + CO2 (R03425, EC 1.4.4.2). Catalysed by glycine cleavage system P protein (glycine dehydrogenase) subunit 1: gcvPA (RRU94_10450); glycine cleavage system P protein (glycine dehydrogenase) subunit 2: gcvPB (RRU94_10455).
(2) [Protein]-S8-aminomethyldihydrolipoyllysine + Tetrahydrofolate <=> Dihydrolipoylprotein + 5,10-Methylenetetrahydrofolate + Ammonia (R04125, EC 2.1.2.10). Catalysed by glycine cleavage system T protein (aminomethyltransferase): gcvT (RRU94_10445).
(3) Dihydrolipoylprotein <=> Lipoylprotein. Dihydrolipoylprotein + NAD+ <=> Lipoylprotein + NADH + H+ (R03815, EC 1.8.1.4). Catalysed by dihydrolipoyl dehydrogenase: lpdA.
(4) From the substrate of step 2: Glycine + Tetrahydrofolate <=> Ammonia + 5,10-Methylenetetrahydrofolate. Glycine + Tetrahydrofolate + NAD+ <=> 5,10-Methylenetetrahydrofolate + Ammonia + CO2 + NADH + H+ (R01221, EC 1.4.1.27). Catalysed by glycine cleavage system P protein (glycine dehydrogenase) subunit 1: gcvPA; glycine cleavage system P protein (glycine dehydrogenase) subunit 2: gcvPB; dihydrolipoyl dehydrogenase: lpdA; glycine cleavage system T protein (aminomethyltransferase): gcvT; glycine cleavage system H protein: gcvH (RRU94_12395).

Reaction sequence 40:
(1) D-Galactose <=> alpha-D-Galactose (R10619, EC 5.1.3.3). Catalysed by aldose 1-epimerase: RRU94_03515, RRU94_12350, RRU94_24575.
(2) alpha-D-Galactose <=> alpha-D-Galactose 1-phosphate. ATP + alpha-D-Galactose <=> ADP + alpha-D-Galactose 1-phosphate (R01092, EC 2.7.1.6). Catalysed by galactokinase: RRU94_24955.
(3) alpha-D-Galactose 1-phosphate + UDP-glucose <=> UDP-alpha-D-galactose + D-Glucose 1-phosphate. UDP-glucose + alpha-D-Galactose 1-phosphate <=> D-Glucose 1-phosphate + UDP-alpha-D-galactose (R00955, EC 2.7.7.12). Catalysed by UDPglucose--hexose-1-phosphate uridylyltransferase: galT (RRU94_24945).
(4) UDP-alpha-D-galactose <=> UDP-glucose. UDP-glucose <=> UDP-alpha-D-galactose (R00291, EC 5.1.3.2). Catalysed by UDP-glucose 4-epimerase: galE (RRU94_10360), galE (RRU94_24950).

Reaction sequence 41:
(1) 3-Methyl-2-oxobutanoic acid + Acetyl-CoA <=> alpha-Isopropylmalate. alpha-Isopropylmalate + CoA <=> Acetyl-CoA + 3-Methyl-2-oxobutanoic acid + H2O (R01213, EC 2.3.3.13). Catalysed by 2-isopropylmalate synthase: RRU94_12030.
(2) alpha-Isopropylmalate => (2R,3S)-3-Isopropylmalate. alpha-Isopropylmalate <=> 2-Isopropylmaleate + H2O (R03968, EC 4.2.1.33). Catalysed by 3-isopropylmalate/(R)-2-methylmalate dehydratase large subunit: leuC (RRU94_01800), leuC (RRU94_21625); 3-isopropylmalate/(R)-2-methylmalate dehydratase small subunit: leuD (RRU94_01805), leuD (RRU94_21620). Then: (2R,3S)-3-Isopropylmalate <=> 2-Isopropylmaleate + H2O (R04001, EC 4.2.1.33). Catalysed by 3-isopropylmalate/(R)-2-methylmalate dehydratase large subunit: leuC; 3-isopropylmalate/(R)-2-methylmalate dehydratase small subunit: leuD.
(3) (2R,3S)-3-Isopropylmalate <=> 4-Methyl-2-oxopentanoate. (2R,3S)-3-Isopropylmalate + NAD+ <=> (2S)-2-Isopropyl-3-oxosuccinate + NADH + H+ (R04426, EC 1.1.1.85). Catalysed by 3-isopropylmalate dehydrogenase: RRU94_16790, RRU94_16850, leuB (RRU94_21630). Then: 4-Methyl-2-oxopentanoate + CO2 <=> (2S)-2-Isopropyl-3-oxosuccinate (R01652). Non-enzymatic.

Reaction sequence 42 (genes listed for only part of it):
(1) Acetyl-CoA <=> Malonyl-CoA. ATP + Acetyl-CoA + HCO3- <=> ADP + Orthophosphate + Malonyl-CoA (R00742, EC 6.4.1.2). Catalysed by acetyl-CoA carboxylase, biotin carboxylase subunit: accC (RRU94_14660), RRU94_16740, accC (RRU94_22305); acetyl-CoA carboxylase carboxyl transferase subunit alpha: accA (RRU94_13315); acetyl-CoA carboxylase carboxyl transferase subunit beta: accD (RRU94_13310); acetyl-CoA carboxylase biotin carboxyl carrier protein: accB (RRU94_14655), RRU94_16745, accB (RRU94_22310).
(2) Malonyl-CoA <=> Malonyl-[acyl-carrier protein]. Malonyl-CoA + Acyl-carrier protein <=> CoA + Malonyl-[acyl-carrier protein] (R01626, EC 2.3.1.39). Catalysed by [acyl-carrier-protein] S-malonyltransferase: fabD (RRU94_19785).
(3) From the substrate of step 1: Acetyl-CoA <=> Acetyl-[acyl-carrier protein]. Reaction R01624. No gene is listed for this step.
(4) Acetyl-[acyl-carrier protein] + Malonyl-[acyl-carrier protein] <=> Acetoacetyl-[acp]. Reaction R04355 (fabF, RRU94_18405), as in step 1 of reaction sequence 1.
- Alternative to steps 3-4: Acetyl-CoA + Malonyl-[acyl-carrier protein] <=> Acetoacetyl-[acp]. Acetyl-CoA + Malonyl-[acyl-carrier protein] <=> Acetoacetyl-[acp] + CoA + CO2 (R10707, EC 2.3.1.180). Catalysed by 3-oxoacyl-[acyl-carrier-protein] synthase III: RRU94_00215, RRU94_01775, RRU94_21390.

Reaction sequence 43 (genes listed for only part of it):
(1) D-Glucose 1-phosphate <=> UDP-glucose. UTP + D-Glucose 1-phosphate <=> Diphosphate + UDP-glucose (R00289, EC 2.7.7.9). Catalysed by UTP--glucose-1-phosphate uridylyltransferase: galU (RRU94_10105), galU (RRU94_10210), galU (RRU94_10370), galU (RRU94_11830).
(2) UDP-glucose <=> Amylose. Reaction R00292. No gene is listed for this step.
(3) From the substrate of step 1: D-Glucose 1-phosphate <=> ADP-glucose. ATP + D-Glucose 1-phosphate <=> Diphosphate + ADP-glucose (R00948, EC 2.7.7.27). Catalysed by glucose-1-phosphate adenylyltransferase: RRU94_04615, RRU94_06940, RRU94_12895, RRU94_12900.
(4) ADP-glucose <=> Amylose. ADP-glucose + Amylose <=> ADP + Amylose (R02421, EC 2.4.1.21). Catalysed by starch synthase: glgA (RRU94_12905).
(5) Amylose <=> Starch (R02110, EC 2.4.1.18). Catalysed by 1,4-alpha-glucan branching enzyme: glgB (RRU94_12890).

Reaction sequence 44:
(1) L-Ornithine <=> L-Glutamate 5-semialdehyde. L-Ornithine + 2-Oxoglutarate <=> L-Glutamate 5-semialdehyde + L-Glutamate (R00667, EC 2.6.1.13). Catalysed by ornithine--oxo-acid transaminase: RRU94_07595, RRU94_24010.
(2) L-Glutamate 5-semialdehyde <=> (S)-1-Pyrroline-5-carboxylate. L-Glutamate 5-semialdehyde <=> (S)-1-Pyrroline-5-carboxylate + H2O (R03314). Non-enzymatic.
(3) (S)-1-Pyrroline-5-carboxylate <=> L-Proline. L-Proline + NAD+ <=> (S)-1-Pyrroline-5-carboxylate + NADH + H+ (R01248, EC 1.5.1.2). Catalysed by pyrroline-5-carboxylate reductase: proC (RRU94_14825), proC (RRU94_25135). Alternatively: L-Proline + NADP+ <=> (S)-1-Pyrroline-5-carboxylate + NADPH + H+ (R01251, EC 1.5.1.2). Catalysed by pyrroline-5-carboxylate reductase: proC.
(4) L-Proline <=> (S)-1-Pyrroline-5-carboxylate. L-Proline + Quinone <=> (S)-1-Pyrroline-5-carboxylate + Hydroquinone (R01253, EC 1.5.5.2). Catalysed by proline dehydrogenase: RRU94_09285, RRU94_10940.

Reaction sequence 45:
(1) 5-(2-Hydroxyethyl)-4-methylthiazole <=> 4-Methyl-5-(2-phosphooxyethyl)thiazole. ATP + 5-(2-Hydroxyethyl)-4-methylthiazole <=> ADP + 4-Methyl-5-(2-phosphooxyethyl)thiazole (R04448, EC 2.7.1.50). Catalysed by hydroxyethylthiazole kinase: thiM (RRU94_20560).
(2) New starting compound: 4-Amino-5-hydroxymethyl-2-methylpyrimidine <=> 4-Amino-2-methyl-5-(phosphooxymethyl)pyrimidine. ATP + 4-Amino-5-hydroxymethyl-2-methylpyrimidine <=> ADP + 4-Amino-2-methyl-5-(phosphooxymethyl)pyrimidine (R03471, EC 2.7.1.49). Catalysed by hydroxymethylpyrimidine/phosphomethylpyrimidine kinase: thiD (RRU94_20555).
(3) 4-Amino-2-methyl-5-(phosphooxymethyl)pyrimidine <=> 4-Amino-5-hydroxymethyl-2-methylpyrimidine diphosphate. ATP + 4-Amino-2-methyl-5-(phosphooxymethyl)pyrimidine <=> ADP + 4-Amino-5-hydroxymethyl-2-methylpyrimidine diphosphate (R04509, EC 2.7.4.7). Catalysed by hydroxymethylpyrimidine/phosphomethylpyrimidine kinase: thiD.
(4) 4-Amino-5-hydroxymethyl-2-methylpyrimidine diphosphate + 4-Methyl-5-(2-phosphooxyethyl)thiazole <=> Thiamin monophosphate. 4-Amino-5-hydroxymethyl-2-methylpyrimidine diphosphate + 4-Methyl-5-(2-phosphooxyethyl)thiazole <=> Diphosphate + Thiamin monophosphate (R03223, EC 2.5.1.3). Catalysed by thiamine-phosphate pyrophosphorylase: thiE (RRU94_20550).

Reaction sequence 46:
(1) UDP-N-acetyl-alpha-D-glucosamine <=> UDP-N-acetyl-2-amino-2-deoxy-D-glucuronate. UDP-N-acetyl-alpha-D-glucosamine + 2 NAD+ + H2O <=> UDP-N-acetyl-2-amino-2-deoxy-D-glucuronate + 2 NADH + 2 H+ (R00421, EC 1.1.1.136). Catalysed by UDP-N-acetyl-D-glucosamine/UDP-N-acetyl-D-galactosamine dehydrogenase: RRU94_10230.
(2) UDP-N-acetyl-2-amino-2-deoxy-D-glucuronate <=> UDP-N-acetyl-D-galactosaminuronic acid (R08706, EC 5.1.3.45). Catalysed by UDP-N-acetylglucosamine/UDP-N-acetyl-alpha-D-glucosaminouronate 4-epimerase: RRU94_10235.
(3) From the substrate of step 1: UDP-N-acetyl-alpha-D-glucosamine <=> UDP-N-acetyl-D-galactosamine (R00418, EC 5.1.3.7). Catalysed by UDP-N-acetylglucosamine/UDP-N-acetyl-alpha-D-glucosaminouronate 4-epimerase: RRU94_10235.
(4) UDP-N-acetyl-D-galactosamine <=> UDP-N-acetyl-D-galactosaminuronic acid. UDP-N-acetyl-D-galactosamine + 2 NAD+ + H2O <=> UDP-N-acetyl-D-galactosaminuronic acid + 2 NADH + 2 H+ (R06894, EC 1.1.1.-). Catalysed by UDP-N-acetyl-D-glucosamine/UDP-N-acetyl-D-galactosamine dehydrogenase: RRU94_10230.

Reaction sequence 47:
(1) 3-Phospho-D-glycerate <=> 3-Phosphonooxypyruvate. 3-Phospho-D-glycerate + NAD+ <=> 3-Phosphonooxypyruvate + NADH + H+ (R01513, EC 1.1.1.95). Catalysed by D-3-phosphoglycerate dehydrogenase / 2-oxoglutarate reductase: RRU94_04340, RRU94_10645.
(2) 3-Phosphonooxypyruvate <=> O-Phospho-L-serine. O-Phospho-L-serine + 2-Oxoglutarate <=> 3-Phosphonooxypyruvate + L-Glutamate (R04173, EC 2.6.1.52). Catalysed by phosphoserine aminotransferase: serC (RRU94_10640).
(3) O-Phospho-L-serine <=> L-Serine. O-Phospho-L-serine + H2O <=> L-Serine + Orthophosphate (R00582, EC 3.1.3.3). Catalysed by phosphoserine phosphatase: RRU94_23495.

Reaction sequence 48:
(1) Dimethylallyl diphosphate + Isopentenyl diphosphate <=> Geranyl diphosphate. Dimethylallyl diphosphate + Isopentenyl diphosphate <=> Diphosphate + Geranyl diphosphate (R01658, EC 2.5.1.1). Catalysed by geranylgeranyl diphosphate synthase, type II: RRU94_14690.
(2) Geranyl diphosphate + Isopentenyl diphosphate <=> trans,trans-Farnesyl diphosphate. Geranyl diphosphate + Isopentenyl diphosphate <=> Diphosphate + trans,trans-Farnesyl diphosphate (R02003, EC 2.5.1.10). Catalysed by geranylgeranyl diphosphate synthase, type II: RRU94_14690.
(3) trans,trans-Farnesyl diphosphate + Isopentenyl diphosphate <=> Geranylgeranyl diphosphate. trans,trans-Farnesyl diphosphate + Isopentenyl diphosphate <=> Diphosphate + Geranylgeranyl diphosphate (R02061, EC 2.5.1.29). Catalysed by geranylgeranyl diphosphate synthase, type II: RRU94_14690.

Reaction sequence 49:
(1) L-Glutamate <=> L-Glutamyl 5-phosphate. ATP + L-Glutamate <=> ADP + L-Glutamyl 5-phosphate (R00239, EC 2.7.2.11). Catalysed by glutamate 5-kinase: proB (RRU94_17355).
(2) L-Glutamyl 5-phosphate <=> L-Glutamate 5-semialdehyde. L-Glutamate 5-semialdehyde + Orthophosphate + NADP+ <=> L-Glutamyl 5-phosphate + NADPH + H+ (R03313, EC 1.2.1.41). Catalysed by glutamate-5-semialdehyde dehydrogenase: RRU94_01790, RRU94_17360.
(3) L-Glutamate 5-semialdehyde <=> (S)-1-Pyrroline-5-carboxylate. L-Glutamate 5-semialdehyde <=> (S)-1-Pyrroline-5-carboxylate + H2O (R03314). Non-enzymatic.
(4) (S)-1-Pyrroline-5-carboxylate <=> L-Proline. Reaction R01251 (proC), as in step 3 of reaction sequence 44.

Reaction sequence 50:
(1) Nitrate <=> Nitrite. Nitrite + Acceptor + H2O <=> Nitrate + Reduced acceptor (R00798, EC 1.7.99.-). Catalysed by assimilatory nitrate reductase catalytic subunit: RRU94_00145.
(2) Nitrite <=> Ammonia. Ammonia + 3 NAD+ + 2 H2O <=> Nitrite + 3 NADH + 3 H+ (R00787, EC 1.7.1.4). Catalysed by nitrite reductase [NAD(P)H] small subunit: nirD (RRU94_07950), nirD (RRU94_11350), nirD (RRU94_16025); nitrite reductase [NAD(P)H] large subunit: nirB (RRU94_07955), nirB (RRU94_08835), nirB (RRU94_11345), nirB (RRU94_16030). Alternatively: Ammonia + 3 NADP+ + 2 H2O <=> Nitrite + 3 NADPH + 3 H+ (R00789, EC 1.7.1.4). Catalysed by nitrite reductase [NAD(P)H] small subunit: nirD; nitrite reductase [NAD(P)H] large subunit: nirB.

Reaction sequence 51:
(1) Pyruvate + Thiamin diphosphate => 2-(alpha-Hydroxyethyl)thiamine diphosphate. Pyruvate + Thiamin diphosphate <=> 2-(alpha-Hydroxyethyl)thiamine diphosphate + CO2 (R00014, EC 1.2.4.1, 2.2.1.6). Catalysed by pyruvate dehydrogenase E1 component subunit alpha: pdhA (RRU94_20310); pyruvate dehydrogenase E1 component subunit beta: RRU94_20305; acetolactate synthase I/II/III large subunit: RRU94_05550, ilvB; acetolactate synthase I/III small subunit: ilvN.
(2) 2-(alpha-Hydroxyethyl)thiamine diphosphate + Enzyme N6-(lipoyl)lysine <=> [Dihydrolipoyllysine-residue acetyltransferase] S-acetyldihydrolipoyllysine + Thiamin diphosphate (R03270, EC 1.2.4.1). Catalysed by pyruvate dehydrogenase E1 component subunit alpha: pdhA; pyruvate dehydrogenase E1 component subunit beta: RRU94_20305.
(3) [Dihydrolipoyllysine-residue acetyltransferase] S-acetyldihydrolipoyllysine => Acetyl-CoA + Enzyme N6-(dihydrolipoyl)lysine. Acetyl-CoA + Enzyme N6-(dihydrolipoyl)lysine <=> CoA + [Dihydrolipoyllysine-residue acetyltransferase] S-acetyldihydrolipoyllysine (R02569, EC 2.3.1.12). Catalysed by pyruvate dehydrogenase E2 component (dihydrolipoyllysine-residue acetyltransferase): RRU94_09385, RRU94_10780, RRU94_20300.

The pathway described above: Metabolic pathways - Domibacillus sp. DTU_2020_1001157_1_SI_ALB_TIR_016
KEGG pathway dom01100
